Transport reactions in Homo sapiens (part 16 of 19)
Subsystem of blankName (MetNetComp/sbml2escher), a genome-scale metabolic model of Homo sapiens. It holds 4157 reactions and 563 genes.

- 1-Vaccenoyl-Cholesterol, Cholesterol-Ester (18:1, Delta 11) [extracellular] ⇌ 1-Vaccenoyl-Cholesterol, Cholesterol-Ester (18:1, Delta 11) [cytosol]. Transport of 1-Vaccenoyl-Cholesterol, Cholesterol-Ester (18:1, Delta 11), no gene assigned.
- 1-Vaccenoyl-Cholesterol, Cholesterol-Ester (18:1, Delta 11) [cytosol] ⇌ 1-Vaccenoyl-Cholesterol, Cholesterol-Ester (18:1, Delta 11) [lysosome]. Intracellular Transport of 1-Vaccenoyl-Cholesterol, Cholesterol-Ester (18:1, Delta 11), no gene assigned.
- 1-Timnodnoyl-Cholesterol, Cholesterol-Ester (20:5, Delta 5,8,11,14,17) [extracellular] ⇌ 1-Timnodnoyl-Cholesterol, Cholesterol-Ester (20:5, Delta 5,8,11,14,17) [cytosol]. Transport of 1-Timnodnoyl-Cholesterol, Cholesterol-Ester (20:5, Delta 5, 8, 11, 14, 17), no gene assigned.
- 1-Timnodnoyl-Cholesterol, Cholesterol-Ester (20:5, Delta 5,8,11,14,17) [cytosol] ⇌ 1-Timnodnoyl-Cholesterol, Cholesterol-Ester (20:5, Delta 5,8,11,14,17) [lysosome]. Intracellular Transport of 1-Timnodnoyl-Cholesterol, Cholesterol-Ester (20:5, Delta 5, 8, 11, 14, 17), no gene assigned.
- Cholesteryl Arachidonate, Cholesterol-Ester (20:4, Delta 5,8,11,14) [extracellular] ⇌ Cholesteryl Arachidonate, Cholesterol-Ester (20:4, Delta 5,8,11,14) [cytosol]. Transport of Cholesteryl Arachidonate, Cholesterol-Ester (20:4, Delta 5, 8, 11, 14), no gene assigned.
- Cholesteryl Arachidonate, Cholesterol-Ester (20:4, Delta 5,8,11,14) [cytosol] ⇌ Cholesteryl Arachidonate, Cholesterol-Ester (20:4, Delta 5,8,11,14) [lysosome]. Intracellular Transport of Cholesteryl Arachidonate, Cholesterol-Ester (20:4, Delta 5, 8, 11, 14), no gene assigned.
- Cholesteryl Docosahexanoate, Cholesterol-Ester (22:6, Delta 4,7,10,13,16,19) [extracellular] ⇌ Cholesteryl Docosahexanoate, Cholesterol-Ester (22:6, Delta 4,7,10,13,16,19) [cytosol]. Transport of Cholesteryl Docosahexanoate, Cholesterol-Ester (22:6, Delta 4, 7, 10, 13, 16, 19), no gene assigned.
- Cholesteryl Docosahexanoate, Cholesterol-Ester (22:6, Delta 4,7,10,13,16,19) [cytosol] ⇌ Cholesteryl Docosahexanoate, Cholesterol-Ester (22:6, Delta 4,7,10,13,16,19) [lysosome]. Intracellular Transport of Cholesteryl Docosahexanoate, Cholesterol-Ester (22:6, Delta 4, 7, 10, 13, 16, 19), no gene assigned.
- 1-Docosatetraenoyglycerophosphoethanolamine (22:4, Delta 7, 10, 13, 16) [extracellular] ⇌ 1-Docosatetraenoyglycerophosphoethanolamine (22:4, Delta 7, 10, 13, 16) [cytosol]. Transport of 1-Docosatetraenoyglycerophosphoethanolamine (22:4, Delta 7, 10, 13, 16), no gene assigned.
- Lysopc A C26:1 (Delta 5) [extracellular] ⇌ Lysopc A C26:1 (Delta 5) [cytosol]. Transport of Lysopc A C26:1 (Delta 5), no gene assigned.
- Lysopc A C28:1 (Delta 5) [extracellular] ⇌ Lysopc A C28:1 (Delta 5) [cytosol]. Transport of Lysopc A C28:1 (Delta 5), no gene assigned.
- Lysopc A C28:0 [extracellular] ⇌ Lysopc A C28:0 [cytosol]. Transport of Lysopc A C28:0, no gene assigned.
- 3-Hydroxy Butyryl Carnitine [extracellular] ⇌ 3-Hydroxy Butyryl Carnitine [cytosol]. Transport of 3-Hydroxy Butyryl Carnitine, no gene assigned. PMID 11489939, 17347912, 20157782.
- 3-Hydroxydodecanoylcarnitine [extracellular] ⇌ 3-Hydroxydodecanoylcarnitine [cytosol]. Transport of 3-Hydroxydodecanoylcarnitine, no gene assigned. PMID 15535801.
- 3-Hydroxydecanoylcarnitine [extracellular] ⇌ 3-Hydroxydecanoylcarnitine [cytosol]. Transport of 3-Hydroxydecanoylcarnitine, no gene assigned. PMID 19720082.
- 3-Hydroxyhexadecenoylcarnitine [extracellular] ⇌ 3-Hydroxyhexadecenoylcarnitine [cytosol]. Transport of 3-Hydroxyhexadecenoylcarnitine, no gene assigned. PMID 19720082.
- 3-Hydroxyhexadecanoylcarnitine [extracellular] ⇌ 3-Hydroxyhexadecanoylcarnitine [cytosol]. Transport of 3-Hydroxyhexadecanoylcarnitine, no gene assigned. PMID 19720082.
- 3-Hydroxy-Isovaleryl Carnitine [extracellular] ⇌ 3-Hydroxy-Isovaleryl Carnitine [cytosol]. Transport of 3-Hydroxy-Isovaleryl Carnitine, no gene assigned. PMID 19720082.
- 3-Hydroxyoctadecadienoylcarnitine [extracellular] ⇌ 3-Hydroxyoctadecadienoylcarnitine [cytosol]. Transport of 3-Hydroxyoctadecadienoylcarnitine, no gene assigned.
- 3-Hydroxyoctadecanoyl Carnitine [extracellular] ⇌ 3-Hydroxyoctadecanoyl Carnitine [cytosol]. Transport of 3-Hydroxyoctadecanoyl Carnitine, no gene assigned. PMID 19720082.
- 3-Hydroxy-Octadecenoyl Carnitine [extracellular] ⇌ 3-Hydroxy-Octadecenoyl Carnitine [cytosol]. Transport of 3-Hydroxy-Octadecenoyl Carnitine, no gene assigned. PMID 19720082.
- 3-Hydroxy-Tetradecanoyl Carnitine [extracellular] ⇌ 3-Hydroxy-Tetradecanoyl Carnitine [cytosol]. Transport of 3-Hydroxy-Tetradecanoyl Carnitine, no gene assigned. PMID 20583174.
- 3-Hydroxy Tetradecenoyl-7-Carnitine [extracellular] ⇌ 3-Hydroxy Tetradecenoyl-7-Carnitine [cytosol]. Transport of 3-Hydroxy Tetradecenoyl-7-Carnitine, no gene assigned. PMID 21281499.
- 3-Hydroxy Trans7,10-Hexadecadienoyl Carnitine [extracellular] ⇌ 3-Hydroxy Trans7,10-Hexadecadienoyl Carnitine [cytosol]. Transport of 3-Hydroxy Trans7, 10-Hexadecadienoyl Carnitine, no gene assigned. PMID 21281499.
- 3-Hydroxy Trans5,8Tetradecadienoyl Carnitine [extracellular] ⇌ 3-Hydroxy Trans5,8Tetradecadienoyl Carnitine [cytosol]. Transport of 3-Hydroxy Trans5, 8Tetradecadienoyl Carnitine, no gene assigned. PMID 21281499.
- Decenoyl Carnitine [extracellular] ⇌ Decenoyl Carnitine [cytosol]. Transport of Decenoyl Carnitine, no gene assigned. PMID 19720082.
- Decanoyl Carnitine [extracellular] ⇌ Decanoyl Carnitine [cytosol]. Transport of Decanoyl Carnitine, no gene assigned. PMID 19720082.
- Sebacoyl Carnitine [extracellular] ⇌ Sebacoyl Carnitine [cytosol]. Transport of Sebacoyl Carnitine, no gene assigned. PMID 3119938, 6959231.
- Dodecanedioyl Carnitine [extracellular] ⇌ Dodecanedioyl Carnitine [cytosol]. Transport of Dodecanedioyl Carnitine, no gene assigned. PMID 16146704.
- Hexadecanedioic Acid Mono-L-Carnitine Ester [extracellular] ⇌ Hexadecanedioic Acid Mono-L-Carnitine Ester [cytosol]. Transport of Hexadecanedioic Acid Mono-L-Carnitine Ester, no gene assigned. PMID 2064600.
- malonyl-carnitine [extracellular] ⇌ malonyl-carnitine [cytosol]. Transport of Malonyl Carnitine, no gene assigned. PMID 19720082.
- Succinyl Carnitine [extracellular] ⇌ Succinyl Carnitine [cytosol]. Transport of Succinyl Carnitine, no gene assigned. PMID 9266369.
- Tiglyl Carnitine [extracellular] ⇌ Tiglyl Carnitine [cytosol]. Transport of Tiglyl Carnitine, no gene assigned. PMID 20157782.
- Glutaryl Carnitine [extracellular] ⇌ Glutaryl Carnitine [cytosol]. Transport of Glutaryl Carnitine, no gene assigned. PMID 19720082.
- Adipoyl Carnitine [extracellular] ⇌ Adipoyl Carnitine [cytosol]. Transport of Adipoyl Carnitine, no gene assigned. PMID 19720082.
- Octenoyl Carnitine [extracellular] ⇌ Octenoyl Carnitine [cytosol]. Transport of Octenoyl Carnitine, no gene assigned. PMID 12828998.
- L-octanoylcarnitine [extracellular] ⇌ L-octanoylcarnitine [cytosol]. Transport of Octanoyl Carnitine, no gene assigned. PMID 19720082.
- Suberyl Carnitine [extracellular] ⇌ Suberyl Carnitine [cytosol]. Transport of Suberyl Carnitine, no gene assigned. PMID 6959231.
- dodecanoylcarnitine [extracellular] ⇌ dodecanoylcarnitine [cytosol]. Transport of Lauroyl Carnitine, no gene assigned. PMID 12828998, 20026021, 21463612, 9498103.
- Dodecenoyl Carnitine [extracellular] ⇌ Dodecenoyl Carnitine [cytosol]. Transport of Dodecenoyl Carnitine, no gene assigned. PMID 20026021.
- Decadienoyl Carnitine [extracellular] ⇌ Decadienoyl Carnitine [cytosol]. Transport of Decadienoyl Carnitine, no gene assigned. PMID 21215187.
- Isovaleryl Carnitine [extracellular] ⇌ Isovaleryl Carnitine [cytosol]. Transport of Isovaleryl Carnitine, no gene assigned. PMID 19720082.
- Tetradecadienoyl Carnitine [extracellular] ⇌ Tetradecadienoyl Carnitine [cytosol]. Transport of Tetradecadienoyl Carnitine, no gene assigned. PMID 19720082.
- Tetradecenoyl Carnitine [extracellular] ⇌ Tetradecenoyl Carnitine [cytosol]. Transport of Tetradecenoyl Carnitine, no gene assigned. PMID 19720082.
- hippurate [mitochondria] ⇌ hippurate [cytosol]. Intracellular Transport for Benzoyl-Glycine, no gene assigned.
- hippurate [cytosol] ⇌ hippurate [extracellular]. Transport of Hippurate (Benzoylglycine), Extracellular, no gene assigned.
- phenylacetylglycine [mitochondria] ⇌ phenylacetylglycine [cytosol]. Transport of Phenylacetylglycine, Mitochondrial, no gene assigned.
- phenylacetylglycine [cytosol] ⇌ phenylacetylglycine [extracellular]. Transport of phenylacetylglycine, no gene assigned. PMID 19072164.
- L-Homocystine [cytosol] ⇌ L-Homocystine [extracellular]. Transport of Homocystine, no gene assigned.
- phosphatidate-LD-TAG pool [cytosol] ⇌ phosphatidate-LD-TAG pool [mitochondria]. Transport of Phosphatidate, Mitochondrial (EC 3.2.1.18), no gene assigned. PMID 22041191.
- 3 3-methoxytyramine [cytosol] + 2 ATP [cytosol] + 2 H2O [cytosol] → 2 ADP [cytosol] + 2 H+ [cytosol] + 2 Pi [cytosol] + 3 3-methoxytyramine [extracellular]. 3-Methoxytyramine Secretion via Secretory Vesicle (ATP Driven), no gene assigned. PMID 21749716.
- homocysteine [extracellular] ⇌ homocysteine [cytosol]. Homocysteine Transport, Extracellular, no gene assigned. PMID 21749716.
- H+ [extracellular] ⇌ H+ [cytosol]. Proton Diffusion, no gene assigned. PMID 21749716.
- core 4 [Golgi apparatus] → core 4 [extracellular]. Core4 (Mucin O-Glycan) Export, no gene assigned. PMID 25901891.
- core 5 [Golgi apparatus] → core 5 [extracellular]. Core5 (Mucin O-Glycan) Export, no gene assigned. PMID 25901891.
- core 7 [Golgi apparatus] → core 7 [extracellular]. Core7 (Mucin O-Glycan) Export, no gene assigned. PMID 25901891.
- core 8 [Golgi apparatus] → core 8 [extracellular]. Core8 (Mucin O-Glycan) Export, no gene assigned. PMID 25901891.
- disialyl-T antigen [Golgi apparatus] → disialyl-T antigen [extracellular]. Dst_Antigen (Mucin O-Glycan) Export, no gene assigned. PMID 25901891.
- D-Galactosamine [extracellular] ⇌ D-Galactosamine [cytosol]. Galactosamine Import, no gene assigned. PMID 25901891.
- Menaquinone-10 [cytosol] ⇌ Menaquinone-10 [extracellular]. Menaquinone Secretion/ Uptake (Menaquinone 10), no gene assigned. PMID 25901891.
- Menaquinone-11 [cytosol] ⇌ Menaquinone-11 [extracellular]. Menaquinone Secretion/ Uptake (Menaquinone 11), no gene assigned. PMID 25901891.
- Menaquinone-7 [cytosol] ⇌ Menaquinone-7 [extracellular]. Menaquinone Secretion/ Uptake (Menaquinone 7), no gene assigned. PMID 25901891.
- Menaquinone-9 [cytosol] ⇌ Menaquinone-9 [extracellular]. Menaquinone Secretion/ Uptake (Menaquinone 9), no gene assigned. PMID 25901891.
- de-Fuc form of PA6 (wo peptide linkage) [extracellular] ⇌ de-Fuc form of PA6 (wo peptide linkage) [cytosol]. De-Fuc Form of Pa6 (W/O Peptide Linkage) Transport, Lysosome to Extracellular, no gene assigned. PMID 25901891.
- sialyl-Tn antigen [Golgi apparatus] → sialyl-Tn antigen [extracellular]. Stn_Antigen (Mucin O-Glycan) Export, no gene assigned. PMID 25901891.
- lipoamide [extracellular] ⇌ lipoamide [cytosol]. Lipoamide Transport (EC 3.1.1.23), no gene assigned. PMID 17536819.
- lipoamide [cytosol] ⇌ lipoamide [mitochondria]. Transport of Lipoamide, Mitochondrial, no gene assigned.
- F1alpha [extracellular] ⇌ F1alpha [lysosome]. Transport of F1Alpha, Lysosomal (EC 6.2.1.2), no gene assigned.
- F1alpha [Golgi apparatus] ⇌ F1alpha [lysosome]. MAR08259, no gene assigned.
- F1alpha [extracellular] ⇌ F1alpha [Golgi apparatus]. Transport of F1Alpha, Golgi Apparatus, no gene assigned.
- glcnac-alpha-1,4-core 1 [Golgi apparatus] ⇌ glcnac-alpha-1,4-core 1 [cytosol]. Transport of gncore  1, Golgi Apparatus, no gene assigned.
- glcnac-alpha-1,4-core 1 [cytosol] ⇌ glcnac-alpha-1,4-core 1 [extracellular]. Extracellular Transport of gncore  1, no gene assigned.
- 4-hydroxyphenyllactate [cytosol] + H+ [cytosol] ⇌ H+ [mitochondria] + 4-hydroxyphenyllactate [mitochondria]. Transport of 3-(4-Hydroxyphenyl)Lactate, Mitochondrial, no gene assigned.
- 3-hydroxyisobutyrate [mitochondria] → 3-hydroxyisobutyrate [cytosol]. Transport of 3-Hydroxy-Isobutyrate, Mitochondrial, no gene assigned.
- 3-hydroxyisobutyrate [cytosol] ⇌ 3-hydroxyisobutyrate [extracellular]. Transport of 3-Hydroxy-2-Methylpropanoate, Diffusion (EC 3.1.1.4), no gene assigned.
- hydracrylate [cytosol] ⇌ hydracrylate [mitochondria]. Transport of 3-Hydroxypropionate, Mitochondrial, no gene assigned.
- N-acetyl-L-glutamate [cytosol] ⇌ N-acetyl-L-glutamate [mitochondria]. Transport of N-Acetyl-L-Glutamate, Mitochondrial (EC 6.2.1.2), no gene assigned.
- PGP-CL pool [mitochondria] ⇌ PGP-CL pool [cytosol]. Transport of Phosphatidyl Glycerol Phosphate, Mitochondrial (EC 6.2.1.2), no gene assigned.
- O-methylhippurate [cytosol] ⇌ O-methylhippurate [extracellular]. Transport of O-Methylhippurate, Extracellular, no gene assigned. PMID 4436409.
- lathosterol [cytosol] ⇌ lathosterol [endoplasmic reticulum]. Transport of 5Alpha-Cholest-7-En-3Beta-Ol, Endoplasmatic Reticulum, no gene assigned.
- PG-CL pool [mitochondria] ⇌ PG-CL pool [cytosol]. Transport of Phosphatidylglycerol, Endoplasmatic Reticulum, no gene assigned.
- PG-CL pool [extracellular] ⇌ PG-CL pool [cytosol]. Phosphatidylglycerol Transport (EC 3.1.3.18), no gene assigned. PMID 2164460, 6290284.
- ATP [cytosol] + H2O [cytosol] + PG-CL pool [cytosol] → ADP [cytosol] + H+ [cytosol] + Pi [cytosol] + PG-CL pool [extracellular]. Phosphatidylglycerol Transport by ABCa3, encoded by ABCA3.
- glycogenin G4G4 [cytosol] ⇌ glycogenin G4G4 [extracellular]. Transport of Phosphorylase-Limit Dextrin, no gene assigned.
- 3alpha,7alpha-dihydroxy-5beta-cholestanate [cytosol] + ATP [cytosol] + H2O [cytosol] → ADP [cytosol] + H+ [cytosol] + Pi [cytosol] + 3alpha,7alpha-dihydroxy-5beta-cholestanate [extracellular]. Transport of 3Alpha, 7Alpha-Dihydroxy-5Beta-Cholestanate, Active Transport, encoded by ABCB11 or ABCC3 or ABCC11. PMID 19498215.
- 3alpha,7alpha-dihydroxy-5beta-cholestanate [cytosol] + Na+ [cytosol] ⇌ Na+ [extracellular] + 3alpha,7alpha-dihydroxy-5beta-cholestanate [extracellular]. Transport of 3Alpha, 7Alpha-Dihydroxy-5Beta-Cholestanate, Sodium Symport, encoded by SLC10A1. PMID 19498215.
- 3alpha,7alpha,12alpha-trihydroxy-5beta-cholestanate [cytosol] + ATP [cytosol] + H2O [cytosol] → ADP [cytosol] + H+ [cytosol] + Pi [cytosol] + 3alpha,7alpha,12alpha-trihydroxy-5beta-cholestanate [extracellular]. Transport of 3Alpha, 7Alpha, 12Alpha-Trihydroxy-5Beta-Cholestanoate, Active Transport, encoded by ABCB11 or ABCC3 or ABCC11. PMID 19498215.
- 3alpha,7alpha,12alpha-trihydroxy-5beta-cholestanate [cytosol] + Na+ [cytosol] ⇌ Na+ [extracellular] + 3alpha,7alpha,12alpha-trihydroxy-5beta-cholestanate [extracellular]. Transport of 3Alpha, 7Alpha, 12Alpha-Trihydroxy-5Beta-Cholestanoate, Sodium Symport, encoded by SLC10A1. PMID 19498215.
- 5beta-cholestane-3alpha,7alpha,26-triol [cytosol] + ATP [cytosol] + H2O [cytosol] → ADP [cytosol] + H+ [cytosol] + Pi [cytosol] + 5beta-cholestane-3alpha,7alpha,26-triol [extracellular]. Transport of 5Beta-Cholestane-3Alpha, 7Alpha, 26-Triol, Active Transport, encoded by ABCB11 or ABCC3 or ABCC11. PMID 19498215.
- 5beta-cholestane-3alpha,7alpha,26-triol [cytosol] + Na+ [cytosol] ⇌ Na+ [extracellular] + 5beta-cholestane-3alpha,7alpha,26-triol [extracellular]. Transport of 5Beta-Cholestane-3Alpha, 7Alpha, 26-Triol, Sodium Symport, encoded by SLC10A1. PMID 19498215.
- ATP [cytosol] + H2O [cytosol] + 7-Ketolithocholate [cytosol] → ADP [cytosol] + H+ [cytosol] + Pi [cytosol] + 7-Ketolithocholate [extracellular]. Transport of 7-Ketolithocholate, Active Transport, encoded by ABCB11 or ABCC3 or ABCC11. PMID 19498215.
- Na+ [cytosol] + 7-Ketolithocholate [cytosol] ⇌ Na+ [extracellular] + 7-Ketolithocholate [extracellular]. Transport of 7-Ketolithocholate, Sodium Symport, encoded by SLC10A1. PMID 19498215.
- H+ [extracellular] + Glycylleucine [extracellular] → H+ [cytosol] + Glycylleucine [cytosol]. Transport of Glycylleucine by the Apical Pept1 Amino Acid Transporters, encoded by SLC15A1. PMID 7858848, 14965252, 14977407, 10330047.
- Menaquinone-8 [cytosol] ⇌ Menaquinone-8 [extracellular]. Menaquinone Secretion/ Uptake (Menaquinone 8), no gene assigned. PMID 25901891.
- H+ [extracellular] + phenylpyruvate [extracellular] ⇌ H+ [cytosol] + phenylpyruvate [cytosol]. Transport of Phenylpyruvate via Proton Symport, encoded by SLC16A7 or SLC16A3 or SLC16A1. PMID 4418160.
- H+ [mitochondria] + phenylpyruvate [mitochondria] ⇌ H+ [cytosol] + phenylpyruvate [cytosol]. Transport of Phenylpyruvate via Proton Symport, Mitochondrial, encoded by MPC1 and MPC2. PMID 22883228, 25748677.
- vanillylmandelate [mitochondria] → vanillylmandelate [cytosol]. Transport of 3-Methoxy-4-Hydroxymandelate, Mitochondrial, no gene assigned. PMID 15317907.
- vanillylmandelate [cytosol] → vanillylmandelate [extracellular]. Transport 3-Methoxy-4-Hydroxymandelate, Extracellular, no gene assigned. PMID 15317907.
- glyoxalate [cytosol] → glyoxalate [extracellular]. Transport of Glyoxylate, Extracellular, no gene assigned. PMID 17055076, 23966945.
- 2-methylbutyrylglycine [mitochondria] → 2-methylbutyrylglycine [cytosol]. 2-Methylbutyrylglycine Transport, Mitochondrial, no gene assigned.
- 3-methylcrotonoylglycine [mitochondria] → 3-methylcrotonoylglycine [cytosol]. 3-Methyl-Crotonyl-Glycine Transport, Mitochondrial, no gene assigned.
- isovalerylglycine [mitochondria] → isovalerylglycine [cytosol]. Isovalerylglycine Transport, Mitochondrial, no gene assigned.
- N-Acetyl-Tyrosine [mitochondria] → N-Acetyl-Tyrosine [cytosol]. Transport of N-Acetyl-Tyrosine into Cytosol, no gene assigned. PMID 7705801, 2507878, 11005799.
- N-Acetyl-Tyrosine [cytosol] → N-Acetyl-Tyrosine [extracellular]. Secretion of N-Acetyl-Tyrosine, no gene assigned. PMID 7705801, 2507878, 11005799.
- Succinylacetone [cytosol] → Succinylacetone [extracellular]. Transport of Succinylacetone, no gene assigned. ISBN:9780781735452
- N-Acetylvanilalanine [mitochondria] → N-Acetylvanilalanine [cytosol]. Transport of Acetyl-Vanilalanine, no gene assigned.
- N-Acetylvanilalanine [cytosol] → N-Acetylvanilalanine [extracellular]. Secretion of Acetyl-Vanilalanine, no gene assigned.
- Vanil-Lactate [cytosol] → Vanil-Lactate [extracellular]. Secretion of Vanil-Lactate, no gene assigned.
- 2-Hydroxy-3-Methyl-Valerate [cytosol] ⇌ 2-Hydroxy-3-Methyl-Valerate [extracellular]. Transport of 2-Hydroxy-3-Methyl-Valerate, no gene assigned.
- 2-Hydroxy-Isovalerate [cytosol] ⇌ 2-Hydroxy-Isovalerate [extracellular]. Transport of 2-Hydroxy-Isovalerate, no gene assigned.
- 2-Methyl-3-Hydroxy-Butyrate [mitochondria] → 2-Methyl-3-Hydroxy-Butyrate [cytosol]. Transport of 2-Methyl-3-Hydroxy-Butyrate, Mitochondrial, no gene assigned.
- 2-Methyl-3-Hydroxy-Butyrate [cytosol] → 2-Methyl-3-Hydroxy-Butyrate [extracellular]. Transport of 2-Methyl-3-Hydroxy-Butyrate, Extracellular, no gene assigned.
- 2-Methyl-3-Oxo-Valerate [mitochondria] → 2-Methyl-3-Oxo-Valerate [cytosol]. Transport of 2-Methyl-3-Oxo-Valerate, Mitochondrial, no gene assigned.
- 2-Methyl-3-Hydroxy-Valerate [cytosol] → 2-Methyl-3-Hydroxy-Valerate [extracellular]. Transport of 2-Methyl-3-Hydroxy-Valerate, no gene assigned.
- 3-Hydroxy-3-Methyl-Glutarate [cytosol] → 3-Hydroxy-3-Methyl-Glutarate [extracellular]. Transport of 3-Hydroxy-3-Methyl-Glutarate, no gene assigned.
- 3-Methyl-Glutaconate [mitochondria] → 3-Methyl-Glutaconate [cytosol]. Transport of 3-Methyl-Glutaconate, Mitochondrial, no gene assigned.
- 3-Methyl-Glutaconate [cytosol] → 3-Methyl-Glutaconate [extracellular]. Transport of 3-Methyl-Glutaconate, Extracellular, no gene assigned.
- 3-Methyl-Glutarate [cytosol] → 3-Methyl-Glutarate [extracellular]. Transport of 3-Methyl-Glutarate, no gene assigned.
- Propionyl-Glycine [mitochondria] → Propionyl-Glycine [cytosol]. Transport of Propionyl-Glycine, Mitochondrial, no gene assigned.
- Propionyl-Glycine [cytosol] → Propionyl-Glycine [extracellular]. Transport of Propionyl-Glycine, Extracellular, no gene assigned.
- Mevalonate-Lactone [cytosol] → Mevalonate-Lactone [extracellular]. Transport of Mevalonate-Lactone, no gene assigned. PMID 11522061.
- Tiglyl Glycine [mitochondria] → Tiglyl Glycine [cytosol]. Transport of Tiglylglycine, Mitochondrial, no gene assigned.
- Tiglyl Glycine [cytosol] → Tiglyl Glycine [extracellular]. Transport of Tiglylglycine, Extracellular, no gene assigned.
- 3-Hydroxy-Glutarate [mitochondria] → 3-Hydroxy-Glutarate [cytosol]. Transport of 3-Hydroxy-Glutarate, Mitochondrial, no gene assigned. PMID 16573641, 18348873, 16111821. https://www.springer.com/gp/book/9789400957800
- 3-Hydroxy-Glutarate [cytosol] → 3-Hydroxy-Glutarate [extracellular]. Transport of 3-Hydroxy-Glutarate, Extracellular, no gene assigned. PMID 16573641, 18348873, 16111821. https://www.springer.com/gp/book/9789400957800
- Glutaconate [mitochondria] → Glutaconate [cytosol]. Transport of Glutaconate, Mitochondrial, no gene assigned. PMID 15922108. https://www.springer.com/gp/book/9789400957800
- Glutaconate [cytosol] → Glutaconate [extracellular]. Transport of Glutaconate, Extracellular, no gene assigned. PMID 15922108. https://www.springer.com/gp/book/9789400957800
- 3-Hydroxyisovaleric Acid [mitochondria] → 3-Hydroxyisovaleric Acid [cytosol]. Transport of 3-Hydroxy-Isovalerate, Mitochondrial, no gene assigned. PMID 4684367, 7116632. ISBN:9783642157196;https://www.springer.com/gp/book/9789400957800
- 3-Hydroxyisovaleric Acid [cytosol] → 3-Hydroxyisovaleric Acid [extracellular]. Transport of 3-Hydroxy-Isovalerate, Extracellular, no gene assigned. PMID 4684367, 7116632. ISBN:9783642157196;https://www.springer.com/gp/book/9789400957800
- 3-Hydroxy-Adipate [peroxisome] → 3-Hydroxy-Adipate [cytosol]. Transport of 3-Hydroxy-Adipate, Peroxisomal, no gene assigned. PMID 2739576. https://www.springer.com/gp/book/9789400957800
- 3-Hydroxy-Adipate [cytosol] → 3-Hydroxy-Adipate [extracellular]. Transport of 3-Hydroxy-Adipate, Extracellular, no gene assigned. PMID 2739576. https://www.springer.com/gp/book/9789400957800
- 3-Hydroxy-Sebacic Acid [peroxisome] → 3-Hydroxy-Sebacic Acid [cytosol]. Transportof 3-Hydroxy-Sebacic Acid, Peroxisomal, no gene assigned. PMID 8295400, 14708889, 1444166.
- 3-Hydroxy-Sebacic Acid [cytosol] → 3-Hydroxy-Sebacic Acid [extracellular]. Transport of 3-Hydroxy-Sebacic Acid, Extracellular (EC 2.3.1.1), no gene assigned. PMID 8295400, 14708889, 1444166.
- 3-Hydoxy-Suberic Acid [peroxisome] → 3-Hydoxy-Suberic Acid [cytosol]. Transport of 3-Hydoxy-Suberic Acid, Peroxisomal, no gene assigned. PMID 2001377. https://www.springer.com/gp/book/9789400957800
- 3-Hydoxy-Suberic Acid [cytosol] → 3-Hydoxy-Suberic Acid [extracellular]. Transport of 3-Hydoxy-Suberic Acid, Extracellular, no gene assigned. PMID 2001377. https://www.springer.com/gp/book/9789400957800
- 5-Hydroxyhexanoic Acid [cytosol] → 5-Hydroxyhexanoic Acid [extracellular]. Transport of 5-Hydroxy-Hexanoate, Extracellular (EC 2.6.1.2), no gene assigned. PMID 8371066. https://www.springer.com/gp/book/9789400957800
- 7-Hydroxy-Octanoate [cytosol] → 7-Hydroxy-Octanoate [extracellular]. Transport of 7-Hydroxy-Octanoate, Extracellular, no gene assigned. PMID 8799296, 2094705.
- Ethylmalonic Acid [cytosol] → Ethylmalonic Acid [extracellular]. Transport of Ethylmalonic Acid, no gene assigned. PMID 500826, 8283379, 22133302, 8725270.
- Hexanoyl-Glycine [cytosol] → Hexanoyl-Glycine [extracellular]. Transport of Hexanoyl-Glycine, no gene assigned. PMID 500826, 8283379, 22133302, 8725270.
- Methyl-Succinate [cytosol] → Methyl-Succinate [extracellular]. Transport of Methyl-Succinate, no gene assigned. PMID 8799296, 2094705.
- Suberyl-Glycine [cytosol] → Suberyl-Glycine [extracellular]. Transport of Suberyl-Glycine, no gene assigned. PMID 2775902, 947635.
- 4-Hydroxy-Butyrate [mitochondria] → 4-Hydroxy-Butyrate [cytosol]. Transport of 4-Hydroxy-Butyrate, Mitochondrial, no gene assigned. PMID 9553943, 3126356.
- 4-Hydroxy-Butyrate [cytosol] → 4-Hydroxy-Butyrate [extracellular]. Transport of 4-Hydroxy-Butyrate, Extracellular, no gene assigned. PMID 9553943, 3126356.
- 1-alkyl-2-lysoglycerol-3-phosphocholine [cytosol] + ATP [cytosol] + H2O [cytosol] → 1-alkyl-2-lysoglycerol-3-phosphocholine [extracellular] + ADP [cytosol] + H+ [cytosol] + Pi [cytosol]. 1-Alkyl 2-Acylglycerol 3-Phosphocholine Transport (EC 3.6.3.44, 3.6.3.1), encoded by ABCB4 or ATP8B1 or ATP8B2 or ABCA1 or ATP10A. PMID 9070263, 11355874, 25947375.
- 2-acetyl-1-alkyl-sn-glycero-3-phosphocholine [cytosol] + ATP [cytosol] + H2O [cytosol] → 2-acetyl-1-alkyl-sn-glycero-3-phosphocholine [extracellular] + ADP [cytosol] + H+ [cytosol] + Pi [cytosol]. Transport of 1-Alkyl 2-Acteylglycerol 3-Phosphocholine (EC 3.6.3.44, 3.6.3.1), encoded by ABCB4 or ATP8B1 or ATP8B2 or ABCA1 or ATP10A. PMID 9070263, 11355874, 25947375.
- PI pool [cytosol] ⇌ PI pool [extracellular]. Transport of 1-Phosphatidyl-1D-Myo-Inositol (EC 3.6.3.44, 3.6.3.1), no gene assigned. PMID 8145081, 10856719.
- 1-Palmitoylglycerophosphoinositol [cytosol] ⇌ 1-Palmitoylglycerophosphoinositol [extracellular]. Transport of 1-Palmitoylglycerophosphoinositol, no gene assigned. PMID 8145081, 10856719.
- 1-Arachidonoylglycerophosphoinositol [cytosol] ⇌ 1-Arachidonoylglycerophosphoinositol [extracellular]. Transport of 1-Arachidonoylglycerophosphoinositol, no gene assigned. PMID 8145081, 10856719.
- 1-Stearoylglycerophosphoinositol [cytosol] ⇌ 1-Stearoylglycerophosphoinositol [extracellular]. Transport of 1-Stearoylglycerophosphoinositol, no gene assigned. PMID 8145081, 10856719.
- SM pool [cytosol] → SM pool [extracellular]. Transport of Sphingomyeline, no gene assigned.
- Sm (D18:0/24:1), Sphingomyelin [cytosol] ⇌ Sm (D18:0/24:1), Sphingomyelin [extracellular]. Transport of Sphingomyelin (D18:0/24:1) (EC 3.6.3.1), no gene assigned. PMID 11581500, 10856719.
- Sm (D18:1/14:0), Sphingomyelin [cytosol] ⇌ Sm (D18:1/14:0), Sphingomyelin [extracellular]. Transport of Sphingomyelin (D18:1/14:0) (EC 3.6.3.1), no gene assigned. PMID 11581500, 10856719.
- Sm (D18:1/15:0), Sphingomyelin [cytosol] ⇌ Sm (D18:1/15:0), Sphingomyelin [extracellular]. Transport of Sphingomyelin (D18:1/15:0) (EC 3.6.3.1), no gene assigned. PMID 11581500, 10856719.
- Sm (D18:1/16:0), Sphingomyelin [cytosol] ⇌ Sm (D18:1/16:0), Sphingomyelin [extracellular]. Transport of Sphingomyelin (D18:1/16:0) (EC 3.6.3.1), no gene assigned. PMID 11581500, 10856719.
- Sm (D18:1/16:1), Sphingomyelin [cytosol] ⇌ Sm (D18:1/16:1), Sphingomyelin [extracellular]. Transport of Sphingomyelin (D18:1/16:1) (EC 3.6.3.1), no gene assigned. PMID 11581500, 10856719.
- Sm (D18:1/17:0), Sphingomyelin [cytosol] ⇌ Sm (D18:1/17:0), Sphingomyelin [extracellular]. Transport of Sphingomyelin (D18:1/17:0) (EC 2.3.1.13, 3.6.3.1), no gene assigned. PMID 11581500, 10856719.
- Sm (D18:1/18:0), Sphingomyelin [cytosol] ⇌ Sm (D18:1/18:0), Sphingomyelin [extracellular]. Transport of Sphingomyelin (D18:1/18:0), no gene assigned. PMID 11581500, 10856719.
- Sm (D18:1/18:1), Sphingomyelin [cytosol] ⇌ Sm (D18:1/18:1), Sphingomyelin [extracellular]. Transport of Sphingomyelin (D18:1/18:1), no gene assigned. PMID 11581500, 10856719.
- Sm (D18:1/20:0), Sphingomyelin [cytosol] ⇌ Sm (D18:1/20:0), Sphingomyelin [extracellular]. Transport of Sphingomyelin (D18:1/20:0), no gene assigned. PMID 11581500, 10856719.
- Sm (D18:1/20:1), Sphingomyelin [cytosol] ⇌ Sm (D18:1/20:1), Sphingomyelin [extracellular]. Transport of Sphingomyelin (D18:1/20:1), no gene assigned. PMID 11581500, 10856719.
- Sm (D18:1/21:0), Sphingomyelin [cytosol] ⇌ Sm (D18:1/21:0), Sphingomyelin [extracellular]. Transport of Sphingomyelin (D18:1/21:0), no gene assigned. PMID 11581500, 10856719.
- Sm (D18:1/22:0), Sphingomyelin [cytosol] ⇌ Sm (D18:1/22:0), Sphingomyelin [extracellular]. Transport of Sphingomyelin (D18:1/22:0), no gene assigned. PMID 11581500, 10856719.
- Sm (D18:1/22:1), Sphingomyelin [cytosol] ⇌ Sm (D18:1/22:1), Sphingomyelin [extracellular]. Transport of Sphingomyelin (D18:1/22:1) (EC 2.3.1.13), no gene assigned. PMID 11581500, 10856719.
- Sm (D18:1/23:0), Sphingomyelin [cytosol] ⇌ Sm (D18:1/23:0), Sphingomyelin [extracellular]. Transport of Sphingomyelin (D18:1/23:0), no gene assigned. PMID 11581500, 10856719.
- Sm (D18:0/24:0), Sphingomyelin [cytosol] ⇌ Sm (D18:0/24:0), Sphingomyelin [extracellular]. Transport of Sphingomyelin (D18:0/24:0), no gene assigned. PMID 11581500, 10856719.
- Sm (D18:0/25:0), Sphingomyelin [cytosol] ⇌ Sm (D18:0/25:0), Sphingomyelin [extracellular]. Transport of Sphingomyelin (D18:0/25:0), no gene assigned. PMID 11581500, 10856719.
- ATP [cytosol] + digalactosylceramidesulfate [cytosol] + H2O [cytosol] → ADP [cytosol] + digalactosylceramidesulfate [extracellular] + H+ [cytosol] + Pi [cytosol]. Extracellular Transport of Digalactosylceramidesulfate, Active Transport (EC 3.6.3.44), encoded by ABCB1 or ABCC1.
- ATP [cytosol] + H2O [cytosol] + SM pool [cytosol] → ADP [cytosol] + H+ [cytosol] + Pi [cytosol] + SM pool [extracellular]. Extracellular Transport of Sphingomyeline, Active Transport (EC 3.6.3.44), encoded by ABCB1 or ABCC1.
- ATP [cytosol] + H2O [cytosol] + Sm (D18:0/24:1), Sphingomyelin [cytosol] → ADP [cytosol] + H+ [cytosol] + Pi [cytosol] + Sm (D18:0/24:1), Sphingomyelin [extracellular]. Transport of Sphingomyelin (D18:0/24:1), Active Transport (EC 3.6.3.44), encoded by ABCB1 or ABCC1.
- ATP [cytosol] + H2O [cytosol] + Sm (D18:1/14:0), Sphingomyelin [cytosol] → ADP [cytosol] + H+ [cytosol] + Pi [cytosol] + Sm (D18:1/14:0), Sphingomyelin [extracellular]. Transport of Sphingomyelin (D18:1/14:0), Active Transport (EC 3.6.3.44), encoded by ABCB1 or ABCC1.
- ATP [cytosol] + H2O [cytosol] + Sm (D18:1/15:0), Sphingomyelin [cytosol] → ADP [cytosol] + H+ [cytosol] + Pi [cytosol] + Sm (D18:1/15:0), Sphingomyelin [extracellular]. Transport of Sphingomyelin (D18:1/15:0), Active Transport (EC 3.6.3.44), encoded by ABCB1 or ABCC1.
- ATP [cytosol] + H2O [cytosol] + Sm (D18:1/16:0), Sphingomyelin [cytosol] → ADP [cytosol] + H+ [cytosol] + Pi [cytosol] + Sm (D18:1/16:0), Sphingomyelin [extracellular]. Transport of Sphingomyelin (D18:1/16:0), Active Transport (EC 3.6.3.44), encoded by ABCB1 or ABCC1.
- ATP [cytosol] + H2O [cytosol] + Sm (D18:1/16:1), Sphingomyelin [cytosol] → ADP [cytosol] + H+ [cytosol] + Pi [cytosol] + Sm (D18:1/16:1), Sphingomyelin [extracellular]. Transport of Sphingomyelin (D18:1/16:1), Active Transport (EC 3.6.3.44), encoded by ABCB1 or ABCC1.
- ATP [cytosol] + H2O [cytosol] + Sm (D18:1/17:0), Sphingomyelin [cytosol] → ADP [cytosol] + H+ [cytosol] + Pi [cytosol] + Sm (D18:1/17:0), Sphingomyelin [extracellular]. Transport of Sphingomyelin (D18:1/17:0), Active (EC 3.6.3.44), encoded by ABCB1 or ABCC1.
- ATP [cytosol] + H2O [cytosol] + Sm (D18:1/18:0), Sphingomyelin [cytosol] → ADP [cytosol] + H+ [cytosol] + Pi [cytosol] + Sm (D18:1/18:0), Sphingomyelin [extracellular]. Transport of Sphingomyelin (D18:1/18:0), Active (EC 3.6.3.44), encoded by ABCB1 or ABCC1.
- ATP [cytosol] + H2O [cytosol] + Sm (D18:1/18:1), Sphingomyelin [cytosol] → ADP [cytosol] + H+ [cytosol] + Pi [cytosol] + Sm (D18:1/18:1), Sphingomyelin [extracellular]. Transport of Sphingomyelin (D18:1/18:1), Active (EC 3.6.3.44), encoded by ABCB1 or ABCC1.
- ATP [cytosol] + H2O [cytosol] + Sm (D18:1/20:0), Sphingomyelin [cytosol] → ADP [cytosol] + H+ [cytosol] + Pi [cytosol] + Sm (D18:1/20:0), Sphingomyelin [extracellular]. Transport of Sphingomyelin (D18:1/20:0), Active (EC 3.6.3.44), encoded by ABCB1 or ABCC1.
- ATP [cytosol] + H2O [cytosol] + Sm (D18:1/20:1), Sphingomyelin [cytosol] → ADP [cytosol] + H+ [cytosol] + Pi [cytosol] + Sm (D18:1/20:1), Sphingomyelin [extracellular]. Transport of Sphingomyelin (D18:1/20:1), Active (EC 3.6.3.44), encoded by ABCB1 or ABCC1.
- ATP [cytosol] + H2O [cytosol] + Sm (D18:1/21:0), Sphingomyelin [cytosol] → ADP [cytosol] + H+ [cytosol] + Pi [cytosol] + Sm (D18:1/21:0), Sphingomyelin [extracellular]. Transport of Sphingomyelin (D18:1/21:0), Active (EC 3.6.3.44), encoded by ABCB1 or ABCC1.
- ATP [cytosol] + H2O [cytosol] + Sm (D18:1/22:0), Sphingomyelin [cytosol] → ADP [cytosol] + H+ [cytosol] + Pi [cytosol] + Sm (D18:1/22:0), Sphingomyelin [extracellular]. Transport of Sphingomyelin (D18:1/22:0), Active Transport (EC 3.6.3.44), encoded by ABCB1 or ABCC1.
- ATP [cytosol] + H2O [cytosol] + Sm (D18:1/22:1), Sphingomyelin [cytosol] → ADP [cytosol] + H+ [cytosol] + Pi [cytosol] + Sm (D18:1/22:1), Sphingomyelin [extracellular]. Transport of Sphingomyelin (D18:1/22:1), Active (EC 3.6.3.44), encoded by ABCB1 or ABCC1.
- ATP [cytosol] + H2O [cytosol] + Sm (D18:1/23:0), Sphingomyelin [cytosol] → ADP [cytosol] + H+ [cytosol] + Pi [cytosol] + Sm (D18:1/23:0), Sphingomyelin [extracellular]. Transport of Sphingomyelin (D18:1/23:0), Active (EC 3.6.3.44), encoded by ABCB1 or ABCC1.
- ATP [cytosol] + H2O [cytosol] + Sm (D18:0/24:0), Sphingomyelin [cytosol] → ADP [cytosol] + H+ [cytosol] + Pi [cytosol] + Sm (D18:0/24:0), Sphingomyelin [extracellular]. Transport of Sphingomyelin (D18:0/24:0), Active Transport (EC 3.6.3.44), encoded by ABCB1 or ABCC1.
- ATP [cytosol] + H2O [cytosol] + Sm (D18:0/25:0), Sphingomyelin [cytosol] → ADP [cytosol] + H+ [cytosol] + Pi [cytosol] + Sm (D18:0/25:0), Sphingomyelin [extracellular]. Transport of Sphingomyelin (D18:0/25:0), Active Transport (EC 3.6.3.44), encoded by ABCB1 or ABCC1.
- 2-Hydroxy-Isocaproate [extracellular] ⇌ 2-Hydroxy-Isocaproate [cytosol]. Transport of 2-Hydroxy-Isocaproate, Extracellular, Uptake (EC 3.6.3.44), no gene assigned.
- 2-Hydroxy-Glutarate [cytosol] → 2-Hydroxy-Glutarate [extracellular]. Transport of 2-Hydroxy-Glutarate, Extracellular, no gene assigned. PMID 16573641.
- Glutarate [cytosol] → Glutarate [extracellular]. Transport of Glutarate, Extracellular, no gene assigned.
- 7Z,10Z-Hexadecadienoic Acid [mitochondria] + H+ [inner mitochondria] → H+ [mitochondria] + 7Z,10Z-Hexadecadienoic Acid [cytosol]. Transport of 7Z, 10Z-Hexadecadienoic Acid into Cytosol, encoded by UCP1. PMID 20388489, 18628202, 11446442, 10428973.
- ATP [cytosol] + H2O [cytosol] + 7Z,10Z-Hexadecadienoic Acid [cytosol] → ADP [cytosol] + H+ [cytosol] + Pi [cytosol] + 7Z,10Z-Hexadecadienoic Acid [extracellular]. Transport of 7Z, 10Z-Hexadecadienoic Acid into Extracellular Space, no gene assigned. PMID 24653705, 9831619, 5555776, 23104810.
- (Z,Z,Z)-7,10,13-Hexadecatrienoic Acid [mitochondria] + H+ [inner mitochondria] → H+ [mitochondria] + (Z,Z,Z)-7,10,13-Hexadecatrienoic Acid [cytosol]. Transport of 7, 10, 13-Hexadecatrienoic Acid into Cytosol, encoded by UCP1. PMID 20388489, 18628202, 11446442, 10428973.
- ATP [cytosol] + H2O [cytosol] + (Z,Z,Z)-7,10,13-Hexadecatrienoic Acid [cytosol] → ADP [cytosol] + H+ [cytosol] + Pi [cytosol] + (Z,Z,Z)-7,10,13-Hexadecatrienoic Acid [extracellular]. Transport of 7, 10, 13-Hexadecatrienoic Acid into Extracellular Space, no gene assigned. PMID 24653705, 9831619, 5555776, 23104810.
- Trans-Delta-2-Heptadecanoic Acid [mitochondria] + H+ [inner mitochondria] → H+ [mitochondria] + Trans-Delta-2-Heptadecanoic Acid [cytosol]. Transport of Trans-Delta-2-Heptadecanoic Acid, Mitochondrial, encoded by UCP1. PMID 20388489, 18628202, 11446442, 10428973.
- ATP [cytosol] + H2O [cytosol] + Trans-Delta-2-Heptadecanoic Acid [cytosol] → ADP [cytosol] + H+ [cytosol] + Pi [cytosol] + Trans-Delta-2-Heptadecanoic Acid [extracellular]. Transport of Trans-Delta-2-Heptadecanoic Acid, Extracellular, no gene assigned. PMID 24653705, 9831619, 5555776, 23104810.
- ATP [cytosol] + H2O [cytosol] + Trans,Cis,Cis-2,11,14-Eicosatrienoic Acid [cytosol] → ADP [cytosol] + H+ [cytosol] + Pi [cytosol] + Trans,Cis,Cis-2,11,14-Eicosatrienoic Acid [extracellular]. Transport of Trans, Cis, Cis-2, 11, 14-Eicosatrienoic Acid, no gene assigned.
- 5,8,11,14,17-Eicosapentenoic Acid [mitochondria] + H+ [inner mitochondria] → H+ [mitochondria] + 5,8,11,14,17-Eicosapentenoic Acid [cytosol]. Transport of 5, 8, 11, 14, 17-Eicosapentenoic Acid, Mitochondrial, encoded by UCP1. PMID 20388489, 18628202, 11446442, 10428973.
- ATP [cytosol] + H2O [cytosol] + 5,8,11,14,17-Eicosapentenoic Acid [cytosol] → ADP [cytosol] + H+ [cytosol] + Pi [cytosol] + 5,8,11,14,17-Eicosapentenoic Acid [extracellular]. Transport of 5, 8, 11, 14, 17-Eicosapentenoic Acid, Extracellular Space, no gene assigned. PMID 24653705, 9831619, 5555776, 23104810.
- 4-androstene-3,17-dione [cytosol] + ATP [cytosol] + H2O [cytosol] → ADP [cytosol] + H+ [cytosol] + Pi [cytosol] + 4-androstene-3,17-dione [extracellular]. Transport of Androst-4-Ene-3, 17-Dione, Extracellular, encoded by ABCB1. PMID 15290871.
- 5alpha-androstane-3alpha,17beta-diol [cytosol] + ATP [cytosol] + H2O [cytosol] → ADP [cytosol] + H+ [cytosol] + Pi [cytosol] + 5alpha-androstane-3alpha,17beta-diol [extracellular]. Transport of 5Alpha-Androstane-3Alpha, 17Beta-Diol, Extracellular, encoded by ABCB1. PMID 15290871.
- 2-hydroxyestradiol-17beta [cytosol] + ATP [cytosol] + H2O [cytosol] → ADP [cytosol] + H+ [cytosol] + Pi [cytosol] + 2-hydroxyestradiol-17beta [extracellular]. Transport of 2-Hydroxyestradiol-17Beta, Extracellular, encoded by ABCB1. PMID 15290871.
- 2-methoxyestrone [cytosol] + ATP [cytosol] + H2O [cytosol] → ADP [cytosol] + H+ [cytosol] + Pi [cytosol] + 2-methoxyestrone [extracellular]. Transport of 2-Methoxyestrone, Extracellular, encoded by ABCB1. PMID 15290871.